Glutathione metabolism in Homo sapiens
Subsystem of blankName (saracardoso/Metabolic_Models), a genome-scale metabolic model of Homo sapiens. It holds 17 reactions and 33 genes.

1. MAR03933, EC 1.1.1.284
   formylglutathione + H+ + NADH ⇌ hydroxymethylglutathione + NAD+  (cytosol)
   Genes: ADH5
   Evidence: PMID 18288723
   KEGG R06983; MetaNetX MNXR105463, MNXR99237

2. MAR03937, EC 3.1.2.12
   formylglutathione + H2O → formate + GSH + H+  (cytosol)
   Genes: ESD
   Evidence: PMID 18288723
   KEGG R00527; MetaNetX MNXR104357

3. MAR04116, EC 1.11.1.9, 1.11.1.15
   2 GSH + H2O2 → GSSG + 2 H2O  (cytosol)
   Genes: GPX7 or PRDX1 or PRDX6 or PRDX5 or GPX8 or PRDX3 or GPX4 or PRDX2 or GPX2 or GPX6 or GPX3 or GPX5 or GPX1
   Evidence: PMID 12427732, 2229017, 25178, 28781, 4209402, 6882790, 7437054
   Rhea 16834, 16833; KEGG R00274; MetaNetX MNXR100446 Closed in the default model.

4. MAR03868, EC 1.8.1.7
   GSSG + H+ + NADH → 2 GSH + NAD+  (cytosol)
   Genes: GSR
   Evidence: PMID 10781871, 12821209, 237878, 31912, 4380255, 8981046, 9621574
   KEGG R00094; MetaNetX MNXR100097

5. MAR04175, EC 2.3.2.2, 3.4.11.4
   GSH + H2O → cys-gly + glutamate  (cytosol)
   Genes: GGT5 or GGT1 or GGTLC2 or GGT7 or GGT2P or GGT6 or GGTLC3
   Evidence: PMID 1968061, 3511062
   KEGG R00494; MetaNetX MNXR100136 Closed in the default model.

6. MAR04328, EC 3.4.11.1, 3.4.11.2
   cys-gly + H2O → cysteine + glycine  (cytosol)
   Genes: LAP3 or NPEPPS or ANPEP
   Evidence: PMID 16189153, 9751082
   KEGG R00899; MetaNetX MNXR95828 Closed in the default model.

7. MAR04324, EC 6.3.2.2
   ATP + cysteine + glutamate → ADP + gamma-glutamyl-cysteine + H+ + Pi  (cytosol)
   Genes: GCLC and GCLM
   Evidence: PMID 10218110, 10978506
   KEGG R00894; MetaNetX MNXR100074

8. MAR04326, EC 6.3.2.3
   ATP + gamma-glutamyl-cysteine + glycine → ADP + GSH + H+ + Pi  (cytosol)
   Genes: GSS
   Evidence: PMID 10978506, 11080313, 2888673
   Rhea 13558, 13557; KEGG R00497; MetaNetX MNXR100450

9. MAR08769, EC 2.3.2.2
   alanine [cytosol] + GSH [cytosol] → (5-L-glutamyl)-L-amino acid [extracellular] + cys-gly [extracellular]
   Genes: GGT5 or GGT1 or GGTLC2 or GGT7 or GGT2P or GGTLC1 or GGT6
   MetaNetX MNXR100452 Closed in the default model.

10. MAR08770, EC 2.3.2.4
   (5-L-glutamyl)-L-amino acid [extracellular] → 5-oxoproline [cytosol] + alanine [cytosol]
   Genes: GGCT or GGACT
   MetaNetX MNXR100126 Closed in the default model.

11. MAR03889, EC 3.5.2.9
   5-oxoproline + ATP + 2 H2O → ADP + glutamate + H+ + Pi  (cytosol)
   Genes: OPLAH
   Evidence: PMID 10078874, 9516961
   KEGG R00251; MetaNetX MNXR102200 Closed in the default model.

12. MAR04329, EC 3.4.11.1, 3.4.11.2
   cys-gly + H2O → cysteine + glycine  (extracellular)
   Genes: LAP3 or NPEPPS or ANPEP
   Evidence: PMID 16189153, 9751082
   KEGG R00899; MetaNetX MNXR95828 Closed in the default model.

13. MAR04708, EC 2.3.2.4
   gamma-glutamyl-cysteine → 5-oxoproline + cysteine  (cytosol)
   Genes: GGCT or GGACT
   Evidence: PMID 6137189
   KEGG R02743; MetaNetX MNXR105350

14. MAR04120, EC 1.11.1.9, 1.11.1.15
   2 GSH + H2O2 → GSSG + 2 H2O  (extracellular)
   Genes: GPX7 or PRDX1 or PRDX6 or PRDX5 or GPX8 or PRDX3 or GPX4 or PRDX2 or GPX2 or GPX6 or GPX3 or GPX5 or GPX1
   Evidence: PMID 12427732, 2229017, 25178, 28781, 4209402, 6882790, 7437054
   Rhea 16834, 16833; KEGG R00274; MetaNetX MNXR100446

15. MAR04176, EC 2.3.2.2, 3.4.11.4
   GSH + H2O → cys-gly + glutamate  (extracellular)
   Genes: GGT5 or GGT1 or GGTLC2 or GGT7 or GGT2P or GGT6 or GGTLC3
   Evidence: PMID 1968061, 3511062
   KEGG R00494; MetaNetX MNXR100136

16. MAR03869, EC 1.8.1.7
   GSSG + H+ + NADH → 2 GSH + NAD+  (mitochondria)
   Genes: GSR
   Evidence: PMID 10781871, 12821209, 237878, 31912, 4380255, 8981046, 9621574
   KEGG R00094; MetaNetX MNXR100097

17. MAR04121, EC 1.11.1.9, 1.11.1.15
   2 GSH + H2O2 → GSSG + 2 H2O  (mitochondria)
   Genes: GPX7 or PRDX1 or PRDX6 or PRDX5 or GPX8 or PRDX3 or GPX4 or PRDX2 or GPX2 or GPX6 or GPX3 or GPX5 or GPX1
   Evidence: PMID 12427732, 2229017, 25178, 28781, 4209402, 6882790, 7437054
   Rhea 16834, 16833; KEGG R00274; MetaNetX MNXR100446 Closed in the default model.